Histidine metabolism in Anaeromassilibacillus senegalensis
Subsystem of 1673717.0 (lanl/friendlyNets), a genome-scale metabolic model of Anaeromassilibacillus senegalensis. It holds 11 reactions and 12 genes.
The model file names no subsystems; reactions are grouped by the subsystem or pathway that their identifiers have in BiGG, VMH, KEGG or MetaCyc, so a group may be only a fragment of its pathway.

1. 5-Amino-2-oxopentanoate:2-oxoglutarate aminotransferase (rxn02320_c0), EC 2.6.1.9
   L-histidinol-phosphate + 2-Oxoglutarate ⇌ imidazole acetol-phosphate + L-Glutamate  (cytosol)
   Genes: WP_050698295.1

2. 1-(5-phospho-D-ribosyl)-ATP:diphosphate phospho-alpha-D-ribosyl-transferase (rxn00789_c0), EC 2.4.2.17
   ATP + PRPP → Phosphoribosyl-ATP + PPi + H+  (cytosol)
   Genes: WP_050698298.1 or WP_050698297.1

3. Phosphoribosyl-ATP pyrophosphohydrolase (rxn02834_c0), EC 3.6.1.31
   H2O + Phosphoribosyl-ATP → PPi + 2 H+ + Phosphoribosyl-AMP  (cytosol)
   Genes: WP_050698291.1

4. 1-(5-phospho-D-ribosyl)-AMP 1,6-hydrolase (rxn02835_c0), EC 3.5.4.19
   Phosphoribosyl-AMP + H2O ⇌ phosphoribosylformiminoaicar-phosphate  (cytosol)
   Genes: WP_050698292.1

5. N-(5'-Phospho-D-ribosylformimino)-5-amino-1- (5''-phospho-D-ribosyl)-4-imidazolecarboxamide ketol-isomerase (rxn03175_c0), EC 5.3.1.16
   H+ + phosphoribosylformiminoaicar-phosphate ⇌ phosphoribulosylformimino-AICAR-phosphate  (cytosol)
   Genes: WP_050698293.1

6. Imidazole-glycerol-3-phosphate synthase (rxn03135_c0), EC 2.4.2.-, 4.1.3.-, 4.3.2.10
   L-Glutamine + phosphoribulosylformimino-AICAR-phosphate → D-erythro-imidazol-glycerol-phosphate + L-Glutamate + 2 H+ + AICAR  (cytosol)
   Genes: WP_050698225.1 or WP_050698226.1

7. D-erythro-1-(Imidazol-4-yl)glycerol 3-phosphate hydro-lyase (rxn02473_c0), EC 4.2.1.19
   D-erythro-imidazol-glycerol-phosphate → H2O + imidazole acetol-phosphate  (cytosol)
   Genes: WP_050698294.1

8. L-Histidinol-phosphate phosphohydrolase (rxn02160_c0), EC 3.1.3.15
   H2O + L-histidinol-phosphate → L-Histidinol + Phosphate  (cytosol)
   Genes: WP_050698402.1

9. L-Histidinol:NAD+ oxidoreductase (rxn02159_c0), EC 1.1.1.23
   NAD + L-Histidinol ⇌ L-Histidinal + NADH + H+  (cytosol)
   Genes: WP_050698296.1

10. L-Histidinal:NAD+ oxidoreductase (rxn00863_c0), EC 1.1.1.23
   H2O + NAD + L-Histidinal → L-Histidine + NADH + 2 H+  (cytosol)
   Genes: WP_050698296.1

11. Imidazole acetaldehyde:NAD+ oxidoreductase (rxn02853_c0), EC 1.2.1.3
   Imidazole acetaldehyde + H2O + NAD → 4-Imidazoleacetate + NADH + 2 H+  (cytosol)
   Genes: WP_050697456.1